Pathway: 2-Oxocarboxylic acid metabolism - Paramecium tetraurelia
KEGG pathway ptm01210
Organism: Paramecium tetraurelia (Eukaryotes > Protists > Alveolates > Ciliates)
Projected from a reference pathway through KEGG orthologs, so not all of it need apply to this organism.
Class: Pathway map

## Citrate cycle, first carbon oxidation, oxaloacetate => 2-oxoglutarate (module M00010, complete in this genome)
Step 1: Oxaloacetate + Acetyl-CoA => Citrate. Citrate + CoA <=> Acetyl-CoA + H2O + Oxaloacetate (R00351, EC 2.3.3.1). Catalysed by citrate synthase: GSPATT00000266001, GSPATT00003286001, GSPATT00003586001, GSPATT00004963001, GSPATT00005849001, GSPATT00014981001, GSPATT00020115001, GSPATT00022347001, GSPATT00023720001, GSPATT00031721001, GSPATT00036672001, PTMB.249.
Step 2: Citrate => Isocitrate. Citrate <=> cis-Aconitate + H2O (R01325, EC 4.2.1.3). Catalysed by aconitate hydratase: GSPATT00010809001, GSPATT00014300001, GSPATT00018656001, GSPATT00027462001. Then: Isocitrate <=> cis-Aconitate + H2O (R01900, EC 4.2.1.3). Catalysed by aconitate hydratase: GSPATT00010809001, GSPATT00014300001, GSPATT00018656001, GSPATT00027462001. Alternatively: Citrate <=> Isocitrate (R01324, EC 4.2.1.3). Catalysed by aconitate hydratase: GSPATT00010809001, GSPATT00014300001, GSPATT00018656001, GSPATT00027462001.
Step 3: Isocitrate => 2-Oxoglutarate. Isocitrate + NADP+ <=> Oxalosuccinate + NADPH + H+ (R01899, EC 1.1.1.42). Catalysed by isocitrate dehydrogenase: GSPATT00005218001, GSPATT00009194001, GSPATT00020509001, GSPATT00022820001, GSPATT00027349001, GSPATT00029781001. Then: Oxalosuccinate <=> 2-Oxoglutarate + CO2 (R00268, EC 1.1.1.42). Catalysed by isocitrate dehydrogenase: GSPATT00005218001, GSPATT00009194001, GSPATT00020509001, GSPATT00022820001, GSPATT00027349001, GSPATT00029781001. Alternatively: Isocitrate + NADP+ <=> 2-Oxoglutarate + CO2 + NADPH + H+ (R00267, EC 1.1.1.42). Catalysed by isocitrate dehydrogenase: GSPATT00005218001, GSPATT00009194001, GSPATT00020509001, GSPATT00022820001, GSPATT00027349001, GSPATT00029781001. Alternatively: Isocitrate + NAD+ <=> 2-Oxoglutarate + CO2 + NADH + H+ (R00709, EC 1.1.1.41). Catalysed by isocitrate dehydrogenase (NAD+): GSPATT00012691001, GSPATT00013309001, GSPATT00017313001, GSPATT00023050001, GSPATT00025896001.

## Further reactions
- 3-Methyl-2-oxobutanoic acid <=> L-Valine. L-Valine + 2-Oxoglutarate <=> 3-Methyl-2-oxobutanoic acid + L-Glutamate (R01214, EC 2.6.1.42). Catalysed by branched-chain amino acid aminotransferase: GSPATT00001478001, GSPATT00002576001, GSPATT00009353001, GSPATT00018967001, GSPATT00024503001, GSPATT00024529001.
- (S)-3-Methyl-2-oxopentanoic acid <=> L-Isoleucine. L-Isoleucine + 2-Oxoglutarate <=> (S)-3-Methyl-2-oxopentanoic acid + L-Glutamate (R02199, EC 2.6.1.42). Catalysed by branched-chain amino acid aminotransferase: GSPATT00001478001, GSPATT00002576001, GSPATT00009353001, GSPATT00018967001, GSPATT00024503001, GSPATT00024529001.
- 2-Oxoglutarate <=> L-Glutamate. L-Alanine + 2-Oxoglutarate <=> Pyruvate + L-Glutamate (R00258, EC 2.6.1.2). Catalysed by alanine transaminase: GSPATT00022590001, GSPATT00033336001, GSPATT00036698001.
- Links 2-Oxoglutarate + L-Phenylalanine and L-Glutamate + Phenylpyruvate. L-Phenylalanine + 2-Oxoglutarate <=> Phenylpyruvate + L-Glutamate (R00694, EC 2.6.1.1). Catalysed by aspartate aminotransferase, cytoplasmic: GSPATT00023219001, GSPATT00023966001; aspartate aminotransferase, mitochondrial: GSPATT00006416001, GSPATT00009723001, GSPATT00011187001, GSPATT00011477001.
- Links 2-Oxoglutarate + L-Tyrosine and L-Glutamate + 3-(4-Hydroxyphenyl)pyruvate. L-Tyrosine + 2-Oxoglutarate <=> 3-(4-Hydroxyphenyl)pyruvate + L-Glutamate (R00734, EC 2.6.1.1). Catalysed by aspartate aminotransferase, cytoplasmic: GSPATT00023219001, GSPATT00023966001; aspartate aminotransferase, mitochondrial: GSPATT00006416001, GSPATT00009723001, GSPATT00011187001, GSPATT00011477001.
- 2-Oxoglutarate => Succinyl-CoA. 2-Oxoglutarate + CoA + NAD+ <=> Succinyl-CoA + CO2 + NADH + H+ (R08549, EC 1.2.1.105). Catalysed by 2-oxoglutarate dehydrogenase E1 component: GSPATT00000464001, GSPATT00002118001, GSPATT00003766001, GSPATT00006583001, GSPATT00020020001, GSPATT00022253001, PTMB.81; dihydrolipoyl dehydrogenase: GSPATT00023246001, GSPATT00025706001; 2-oxoglutarate dehydrogenase E2 component (dihydrolipoamide succinyltransferase): GSPATT00010673001, GSPATT00019551001.
- 2-Oxoadipate => Glutaryl-CoA. 2-Oxoadipate + CoA + NAD+ <=> Glutaryl-CoA + CO2 + NADH + H+ (R01933, EC 1.2.1.-). Catalysed by dihydrolipoyl dehydrogenase: GSPATT00023246001, GSPATT00025706001; 2-oxoglutarate dehydrogenase E2 component (dihydrolipoamide succinyltransferase): GSPATT00010673001, GSPATT00019551001; 2-oxoadipate dehydrogenase E1 component: GSPATT00004489001.
- Pyruvate => Acetyl-CoA. Pyruvate + CoA + NAD+ <=> Acetyl-CoA + CO2 + NADH + H+ (R00209, EC 1.2.1.104). Catalysed by pyruvate dehydrogenase E1 component subunit alpha: GSPATT00036529001; pyruvate dehydrogenase E1 component subunit beta: GSPATT00010271001, GSPATT00017277001, GSPATT00019432001, GSPATT00030398001, GSPATT00032874001, GSPATT00033463001; dihydrolipoyl dehydrogenase: GSPATT00023246001, GSPATT00025706001; pyruvate dehydrogenase E2 component (dihydrolipoyllysine-residue acetyltransferase): GSPATT00001431001, GSPATT00002613001.
- 3-Methyl-2-oxobutanoic acid => 2-Methylpropanoyl-CoA. 3-Methyl-2-oxobutanoic acid + CoA + NAD+ <=> 2-Methylpropanoyl-CoA + CO2 + NADH + H+ (R01210, EC 1.2.1.25). Catalysed by 2-oxoisovalerate dehydrogenase E1 component subunit alpha: GSPATT00014995001, GSPATT00031734001; 2-oxoisovalerate dehydrogenase E1 component subunit beta: GSPATT00012197001, GSPATT00015615001; dihydrolipoyl dehydrogenase: GSPATT00023246001, GSPATT00025706001; 2-oxoisovalerate dehydrogenase E2 component (dihydrolipoyl transacylase): GSPATT00012505001, GSPATT00012833001, GSPATT00038697001.
- 2-Oxobutanoate <=> (S)-2-Aminobutanoate. (S)-2-Aminobutanoate + 2-Oxoglutarate <=> 2-Oxobutanoate + L-Glutamate (R10991, EC 2.6.1.42). Catalysed by branched-chain amino acid aminotransferase: GSPATT00001478001, GSPATT00002576001, GSPATT00009353001, GSPATT00018967001, GSPATT00024503001, GSPATT00024529001.
- (S)-3-Methyl-2-oxopentanoic acid => (S)-2-Methylbutanoyl-CoA. (S)-3-Methyl-2-oxopentanoic acid + CoA + NAD+ <=> (S)-2-Methylbutanoyl-CoA + CO2 + NADH + H+ (R03171, EC 1.2.1.25). Catalysed by 2-oxoisovalerate dehydrogenase E1 component subunit alpha: GSPATT00014995001, GSPATT00031734001; 2-oxoisovalerate dehydrogenase E1 component subunit beta: GSPATT00012197001, GSPATT00015615001; dihydrolipoyl dehydrogenase: GSPATT00023246001, GSPATT00025706001; 2-oxoisovalerate dehydrogenase E2 component (dihydrolipoyl transacylase): GSPATT00012505001, GSPATT00012833001, GSPATT00038697001.
- Oxaloacetate <=> L-Aspartate. L-Aspartate + 2-Oxoglutarate <=> Oxaloacetate + L-Glutamate (R00355, EC 2.6.1.1). Catalysed by aspartate aminotransferase, cytoplasmic: GSPATT00023219001, GSPATT00023966001; aspartate aminotransferase, mitochondrial: GSPATT00006416001, GSPATT00009723001, GSPATT00011187001, GSPATT00011477001.
- 4-Methyl-2-oxopentanoate <=> L-Leucine. L-Leucine + 2-Oxoglutarate <=> 4-Methyl-2-oxopentanoate + L-Glutamate (R01090, EC 2.6.1.42). Catalysed by branched-chain amino acid aminotransferase: GSPATT00001478001, GSPATT00002576001, GSPATT00009353001, GSPATT00018967001, GSPATT00024503001, GSPATT00024529001.
- 4-Methyl-2-oxopentanoate => 3-Methylbutanoyl-CoA. 4-Methyl-2-oxopentanoate + CoA + NAD+ <=> 3-Methylbutanoyl-CoA + CO2 + NADH + H+ (R01651, EC 1.2.1.25). Catalysed by 2-oxoisovalerate dehydrogenase E1 component subunit alpha: GSPATT00014995001, GSPATT00031734001; 2-oxoisovalerate dehydrogenase E1 component subunit beta: GSPATT00012197001, GSPATT00015615001; dihydrolipoyl dehydrogenase: GSPATT00023246001, GSPATT00025706001; 2-oxoisovalerate dehydrogenase E2 component (dihydrolipoyl transacylase): GSPATT00012505001, GSPATT00012833001, GSPATT00038697001.
- Links 2-Oxo-5-methylthiopentanoic acid and Homomethionine. 2-Oxo-5-methylthiopentanoic acid + L-Amino acid <=> Homomethionine + 2-Oxo acid (R08622, EC 2.6.1.-). Catalysed by branched-chain amino acid aminotransferase: GSPATT00001478001, GSPATT00002576001, GSPATT00009353001, GSPATT00018967001, GSPATT00024503001, GSPATT00024529001.
- Links 2-Oxo-6-methylthiohexanoic acid and Dihomomethionine. 2-Oxo-6-methylthiohexanoic acid + L-Amino acid <=> Dihomomethionine + 2-Oxo acid (R08626, EC 2.6.1.-). Catalysed by branched-chain amino acid aminotransferase: GSPATT00001478001, GSPATT00002576001, GSPATT00009353001, GSPATT00018967001, GSPATT00024503001, GSPATT00024529001.

## Modules complete in this genome
- Citrate cycle, first carbon oxidation, oxaloacetate => 2-oxoglutarate (M00010)
- Pyruvate oxidation, pyruvate => acetyl-CoA (M00307)
